One subsystem of AGORA2 Salmonella enterica subsp enterica serovar Agona str 29 O 08, a genome-scale metabolic model of Salmonella enterica subsp enterica serovar Agona str 29 O 08, version 2.01: 18 reactions and 26 genes.

1. 3, 4-Dihydroxyphenylethyleneglycol:NAD+ Oxidoreductase, EC 1.1.1.1
   3,4-Dihydroxymandelaldehyde + proton + Nicotinamide adenine dinucleotide - reduced <=> 3,4-Dihydroxyphenylethyleneglycol + Nicotinamide adenine dinucleotide  (cytosol)
   Genes: SA29_RS09895 or SA29_RS18005 or WP_000152567.1 or WP_000864936.1 or SA29_RS22930

2. 3-Hydroxyphenylacetate,NADH:oxygen oxidoreductase (3-hydroxylating), EC 1.14.13.3
   3-Hydroxyphenylacetate + proton + Nicotinamide adenine dinucleotide - reduced + O2 => (3,4-dihydroxyphenyl)acetate + Water + Nicotinamide adenine dinucleotide  (cytosol)
   Genes: SA29_RS15325

3. 3,4-dihydroxyphenylacetate 2,3-dioxygenase, EC 1.13.11.15
   (3,4-dihydroxyphenyl)acetate + O2 => 5-Carboxymethyl-2-hydroxymuconate semialdehyde + proton  (cytosol)
   Genes: (WP_000516978.1 or SA29_RS15345) or (WP_000516978.1 or SA29_RS15345)

4. 4 carboxy 2 hydroxymuconate 6 semialdehyde dehydrogenase, EC 1.1.1.312
   5-Carboxymethyl-2-hydroxymuconate semialdehyde + Water + Nicotinamide adenine dinucleotide => 5-Carboxymethyl-2-hydroxymuconate + 2 proton + Nicotinamide adenine dinucleotide - reduced  (cytosol)
   Genes: WP_006723444.1 or SA29_RS15340

5. 5 carboxymethyl 2 hydroxymuconate delta isomerase, EC 5.3.3.10
   5-Carboxymethyl-2-hydroxymuconate <=> 5-Carboxy-2-oxohept-3-enedioate  (cytosol)
   Genes: SA29_RS15350

6. 5 carboxy 2 oxohept 3 enedioate decarboxylation, EC 4.1.1.68
   5-Carboxy-2-oxohept-3-enedioate + proton => 2-Hydroxyhepta-2-4-dienedioate + Carbon dioxide  (cytosol)
   Genes: SA29_RS15335

7. 2-hydroxyhepta-2,4-diene-1,7-dioate isomerase, EC 4.1.1.68
   2-Hydroxyhepta-2-4-dienedioate <=> 2-Oxohept-3-ene-1,7-dioate  (cytosol)
   Genes: WP_000679210.1 or SA29_RS15335

8. Gentisate:oxygen 1,2-oxidoreductase (decyclizing)
   2,5-dihydroxybenzoate + O2 <=> proton + Maleylpyruvate  (cytosol)
   Genes: WP_001289857.1 or SA29_RS19205

9. 3-Maleylpyruvate cis-trans-isomerase
   Maleylpyruvate <=> 3-Fumarylpyruvate  (cytosol)
   Genes: WP_000861341.1 or WP_000969432.1

10. Arogenate dehydrogenase (NAD+), EC 1.3.1.43
   L-Arogenate + Nicotinamide adenine dinucleotide <=> Carbon dioxide + Nicotinamide adenine dinucleotide - reduced + L-tyrosine  (cytosol)
   Genes: 1265640.3.3146_10_23.peg

11. 2-iminoacetate synthase
   S-Adenosyl-L-methionine + Nicotinamide adenine dinucleotide phosphate - reduced + L-tyrosine <=> 5-Deoxyadenosine + proton + Iminoglycine + L-methionine + Nicotinamide adenine dinucleotide phosphate + p-Cresol  (cytosol)
   Genes: 1265640.3.4508.peg

12. Tyrosine Transaminase, EC 2.6.1.1, 2.6.1.5, 2.6.1.57, 2.6.1.9
   2-Oxoglutarate + L-tyrosine <=> 3-(4-hydroxyphenyl)pyruvate + L-glutamate  (cytosol)
   Genes: 1265640.3.1773_21.peg or 1265640.3.1994_16.peg or 1265640.3.869_20.peg

13. 4-Hydroxyphenylpyruvate:oxygen oxidoreductase (decarboxylating)
   2 3-(4-hydroxyphenyl)pyruvate + O2 => 2 4-hydroxyphenylacetate + 2 Carbon dioxide  (cytosol)
   Genes: WP_000815324.1

14. 4-hydroxyphenylacetate,nadh[c]:oxygen oxidoreductase (3-hydroxylating), EC 1.14.13.3
   4-hydroxyphenylacetate + proton + Nicotinamide adenine dinucleotide - reduced + O2 => (3,4-dihydroxyphenyl)acetate + Water + Nicotinamide adenine dinucleotide  (cytosol)
   Genes: SA29_RS15325

15. prephenate dehydrogenase, EC 1.3.1.12
   Nicotinamide adenine dinucleotide + Prephenate => 3-(4-hydroxyphenyl)pyruvate + Carbon dioxide + Nicotinamide adenine dinucleotide - reduced  (cytosol)
   Genes: 1265640.3.3146_10_23.peg

16. PrephenateNADP+ oxidoreductase(decarboxylating), EC 1.3.1.13
   Nicotinamide adenine dinucleotide phosphate + Prephenate => 3-(4-hydroxyphenyl)pyruvate + Carbon dioxide + Nicotinamide adenine dinucleotide phosphate - reduced  (cytosol)
   Genes: SA29_RS21290

17. ATP:[protein]-L-tyrosine O-phosphotransferase (receptor-type)
   ATP + proton + Protein tyrosine <=> Protein Tyrosine Phosphate + ADP  (cytosol)
   Genes: WP_001145339.1

18. Catechol O-Methyltransferase, EC 2.1.1.6
   S-Adenosyl-L-methionine + Tyramine => N-methyltyraminium + S-Adenosyl-L-homocysteine + proton  (cytosol)
   Genes: SA29_RS11300

Subsystem: Tyrosine metabolism